Transport in Alistipes senegalensis JC50
Subsystem of EMBL GEMs Alistipes senegalensis JC50, a genome-scale metabolic model of Alistipes senegalensis JC50. It holds 51 reactions and 26 genes.
The model file names no subsystems; reactions are grouped by the subsystem or pathway that their identifiers have in BiGG, VMH, KEGG or MetaCyc, so a group may be only a fragment of its pathway.

- L Arabinitol [extracellular space] <-> L Arabinitol [cytosol]. L arabinitol transport via passive diffusion, no gene assigned.
- Adenosine [extracellular space] + H+ [extracellular space] -> Adenosine [cytosol] + H+ [cytosol]. Adenosine transport in via proton symport, encoded by EXC72_RS11365 [WP_019151145_1].
- L-Arabinose [extracellular space] + H+ [extracellular space] <-> L-Arabinose [cytosol] + H+ [cytosol]. L-arabinose transport via proton symport, encoded by EXC72_RS09190 [WP_019151666_1] or WP_026076545.1.
- L-Asparagine [extracellular space] + H+ [extracellular space] <-> L-Asparagine [cytosol] + H+ [cytosol]. L asparagine reversible transport via proton symport, no gene assigned.
- ATP [cytosol] + Calcium [cytosol] + H2O [cytosol] -> ADP [cytosol] + H+ [cytosol] + Phosphate [cytosol] + Calcium [extracellular space]. Calcium efflux  via ABC system (EC 3.6.3, 3.6.3.8), encoded by WP_019149311.1.
- Cadmium [cytosol] + H+ [extracellular space] + Potassium [extracellular space] -> H+ [cytosol] + Potassium [cytosol] + Cadmium [extracellular space]. Cadminum transport out via antiport, encoded by EXC72_RS08595 [WP_019151749_1].
- ATP [cytosol] + H2O [cytosol] + Choline sulfate [extracellular space] -> ADP [cytosol] + H+ [cytosol] + Phosphate [cytosol] + Choline sulfate [cytosol]. Choline sulfate transport in via ABC system, no gene assigned.
- ATP [cytosol] + Cu2+ [cytosol] + H2O [cytosol] -> ADP [cytosol] + H+ [cytosol] + Phosphate [cytosol] + Cu2+ [extracellular space]. Copper export via ATPase (EC 3.6.3.4), encoded by WP_019150443.1.
- Cys-Gly [extracellular space] + H+ [extracellular space] -> Cys-Gly [cytosol] + H+ [cytosol]. Cys Gly transport in via symport, no gene assigned.
- Cytidine [extracellular space] + H+ [extracellular space] -> Cytidine [cytosol] + H+ [cytosol]. Cytidine transport in via proton symport, encoded by EXC72_RS11365 [WP_019151145_1].
- Dodecanoate (n-C12:0) [periplasm] + H+ [periplasm] -> Dodecanoate (n-C12:0) [cytosol] + H+ [cytosol]. Dodecanoate transport via proton symport, no gene assigned.
- H+ [extracellular space] + D-Serine [extracellular space] <-> H+ [cytosol] + D-Serine [cytosol]. D-serine transport via proton symport, no gene assigned.
- ATP [cytosol] + H2O [cytosol] + Fe2+ [extracellular space] -> ADP [cytosol] + Fe2+ [cytosol] + H+ [cytosol] + Phosphate [cytosol]. Iron (II) transport via ABC system, encoded by era [WP_019150026_1] or WP_019150387.1.
- ATP [cytosol] + H2O [cytosol] + 2 Citrate [extracellular space] + Fe3+ [extracellular space] -> ADP [cytosol] + 2 Citrate [cytosol] + Fe3+ [cytosol] + H+ [cytosol] + Phosphate [cytosol]. Iron  III  dicitrate transport via ABC system, encoded by WP_019149945.1.
- D-Galactose [extracellular space] + H+ [extracellular space] -> D-Galactose [cytosol] + H+ [cytosol]. D galactose transport in via proton symport, encoded by WP_019151832.1 or WP_026076545.1.
- Phosphoenolpyruvate [cytosol] + Galactitol [extracellular space] -> Galactitol 1-phosphate [cytosol] + Pyruvate [cytosol]. Galactitol transport via PEP:Pyr PTS, no gene assigned.
- D-Galacturonate [extracellular space] + H+ [extracellular space] <-> D-Galacturonate [cytosol] + H+ [cytosol]. D-galacturonate transport via proton symport, reversible, encoded by WP_019150637.1.
- D-Gluconate [extracellular space] + H+ [extracellular space] <-> D-Gluconate [cytosol] + H+ [cytosol]. D-gluconate transport via proton symport, reversible, no gene assigned.
- D-Glucuronate [extracellular space] + H+ [extracellular space] <-> D-Glucuronate [cytosol] + H+ [cytosol]. D-glucuronate transport via proton symport, reversible, encoded by WP_019150637.1.
- ATP [cytosol] + H2O [cytosol] + Beta-1,3/1,4-glucan (Barley, n=6, Glc beta1->3,4 Glc) [extracellular space] -> ADP [cytosol] + H+ [cytosol] + Phosphate [cytosol] + Beta-1,3/1,4-glucan (Barley, n=6, Glc beta1->3,4 Glc) [cytosol]. Glucan transport via ATP transporter, no gene assigned.
- ATP [cytosol] + H2O [cytosol] + Beta-1,3/1,4-glucan (Barley, n=4, Glc beta1->3,4 Glc) [extracellular space] -> ADP [cytosol] + H+ [cytosol] + Phosphate [cytosol] + Beta-1,3/1,4-glucan (Barley, n=4, Glc beta1->3,4 Glc) [cytosol]. Glucan transport via ATP transporter, no gene assigned.
- Glycerol 3-phosphate [extracellular space] + H+ [extracellular space] -> Glycerol 3-phosphate [cytosol] + H+ [cytosol]. Glycerol 3 phosphate transport in via proton symport, encoded by WP_019149775.1.
- Phosphate [cytosol] + Glycerol 3-phosphate [extracellular space] -> Glycerol 3-phosphate [cytosol] + Phosphate [extracellular space]. Glycerol-3-phosphate : phosphate antiporter, encoded by WP_019149775.1.
- Glycerol [extracellular space] -> Glycerol [cytosol]. Glycerol transport via uniport (facilitated diffusion), encoded by WP_019150304.1.
- H+ [periplasm] + Hexadecanoate (n-C16:0) [periplasm] -> H+ [cytosol] + Hexadecanoate (n-C16:0) [cytosol]. Hexadecanoate transport via proton symport, encoded by WP_026076447.1.
- Indole 3 acetaldehyde [cytosol] <-> Indole 3 acetaldehyde [extracellular space]. Indoleacetaldehyde transport  extracellular, no gene assigned.
- H+ [extracellular space] + Inosine [extracellular space] -> H+ [cytosol] + Inosine [cytosol]. Inosine transport in via proton symport, encoded by EXC72_RS11365 [WP_019151145_1].
- H+ [extracellular space] + Myo-Inositol [extracellular space] <-> H+ [cytosol] + Myo-Inositol [cytosol]. Inositol transport in via proton symport, no gene assigned.
- ATP [cytosol] + H2O [cytosol] + Potassium [extracellular space] -> ADP [cytosol] + H+ [cytosol] + Potassium [cytosol] + Phosphate [cytosol]. Potassium ABC transporter (EC 3.6.3.12), encoded by WP_026076453.1 and kdpA [WP_026076454_1] and EXC72_RS14435 [WP_083870986_1].
- H+ [extracellular space] + L-Leucine [extracellular space] <-> H+ [cytosol] + L-Leucine [cytosol]. L leucine reversible transport via proton symport, no gene assigned.
- ATP [cytosol] + H2O [cytosol] + Laminaribiose [extracellular space] -> ADP [cytosol] + H+ [cytosol] + Phosphate [cytosol] + Laminaribiose [cytosol]. Laminoribiose transport via ABC-transporter, no gene assigned.
- L-Lactate [cytosol] + Sodium [cytosol] + 2 H+ [extracellular space] + L-Malate [extracellular space] -> 2 H+ [cytosol] + L-Malate [cytosol] + L-Lactate [extracellular space] + Sodium [extracellular space]. Malate HNa lactate antiporter, encoded by WP_019149468.1.
- ATP [cytosol] + H2O [cytosol] + Maltoheptaose [extracellular space] -> ADP [cytosol] + H+ [cytosol] + Maltoheptaose [cytosol] + Phosphate [cytosol]. MALTHPabc, no gene assigned.
- H+ [extracellular space] + D-Mannose 1-phosphate [extracellular space] <-> H+ [cytosol] + D-Mannose 1-phosphate [cytosol]. MAN1P transport inout via proton symport, no gene assigned.
- ATP [cytosol] + H2O [cytosol] + Mannotetraose [extracellular space] -> ADP [cytosol] + H+ [cytosol] + Phosphate [cytosol] + Mannotetraose [cytosol]. Mannotetraose transport via ABC transporter, no gene assigned.
- ATP [cytosol] + H2O [cytosol] + Nickel [extracellular space] -> ADP [cytosol] + H+ [cytosol] + Nickel [cytosol] + Phosphate [cytosol]. Nickel transport via ABC system (EC 3.6.3.24), no gene assigned.
- H+ [extracellular space] + Nitrite [extracellular space] <-> H+ [cytosol] + Nitrite [cytosol]. Nitrite transport in via proton symport, reversible, no gene assigned.
- H+ [periplasm] + Undecaprenyl diphosphate galactose-rhamnose-mannose-abequose-acetyl [cytosol] -> H+ [cytosol] + Undecaprenyl diphosphate galactose-rhamnose-mannose-abequose-acetyl [periplasm]. O-antigen unit (O5) translocase, no gene assigned.
- Undecaprenyl diphosphate galactose-rhamnose-mannose-abequose-acetyl [periplasm] -> Undecaprenyl diphosphate galactose-rhamnose-mannose-abequose-acetyl [extracellular space]. O-antigen unit (O5) translocase, no gene assigned.
- H+ [periplasm] + Octadecanoate (n-C18:0) [periplasm] -> H+ [cytosol] + Octadecanoate (n-C18:0) [cytosol]. Octadecanoate transport via proton symport, no gene assigned.
- H+ [periplasm] + Octadecenoate (n-C18:1) [periplasm] -> H+ [cytosol] + Octadecenoate (n-C18:1) [cytosol]. Octadecenoate transport via proton symport, no gene assigned.
- H+ [extracellular space] + Raffinose [extracellular space] -> H+ [cytosol] + Raffinose [cytosol]. Raffinose transport in via proton symport, no gene assigned.
- 3 H+ [cytosol] + NAD+ [cytosol] + Ferredoxin (reduced form 4:2) [cytosol] -> NADH [cytosol] + 2 H+ [extracellular space] + Ferredoxin (oxidized form 4:2) [cytosol]. Ferredoxin:NAD oxidoreductase ( 2 protons traslocation), encoded by rsxA [WP_019151041_1] and WP_019151043.1 and WP_019151045.1 and WP_019151046.1 and EXC72_RS12255 [WP_026076590_1] and WP_026076591.1.
- H+ [extracellular space] + Sulfate [extracellular space] -> H+ [cytosol] + Sulfate [cytosol]. Sulfate transport in via proton symport, encoded by EXC72_RS02695 [WP_019149946_1].
- H+ [extracellular space] + Thymidine [extracellular space] -> H+ [cytosol] + Thymidine [cytosol]. Thymidine transport in via proton symport, encoded by EXC72_RS11365 [WP_019151145_1].
- H+ [periplasm] + Tetradecanoate (n-C14:0) [periplasm] -> H+ [cytosol] + Tetradecanoate (n-C14:0) [cytosol]. Tetradecanoate transport via proton symport, no gene assigned.
- ATP [cytosol] + H2O [cytosol] + Xylotriose [extracellular space] -> ADP [cytosol] + H+ [cytosol] + Phosphate [cytosol] + Xylotriose [cytosol]. Xylotriose ABC transport, no gene assigned.
- ATP [cytosol] + H2O [cytosol] + Xylan (4 backbone units, 1 glcur side chain) [extracellular space] -> ADP [cytosol] + H+ [cytosol] + Phosphate [cytosol] + Xylan (4 backbone units, 1 glcur side chain) [cytosol]. Oligo-xylan ABC transport, no gene assigned.
- ATP [cytosol] + H2O [cytosol] + Xylobiose [extracellular space] -> ADP [cytosol] + H+ [cytosol] + Phosphate [cytosol] + Xylobiose [cytosol]. Xylobiose ABC transport, no gene assigned.
- H+ [extracellular space] + D-Xylose [extracellular space] -> H+ [cytosol] + D-Xylose [cytosol]. D-xylose transport in via proton symport, encoded by WP_019150970.1 or WP_026076545.1.
- Zinc [cytosol] + H+ [extracellular space] + Potassium [extracellular space] -> H+ [cytosol] + Potassium [cytosol] + Zinc [extracellular space]. Zinc transport out via antiport, encoded by EXC72_RS08595 [WP_019151749_1].